Folate biosynthesis in Moraxella ovis
Subsystem of KBase model GCF_001636015.1, a genome-scale metabolic model of Moraxella ovis. It holds 15 reactions and 9 genes.
The model file names no subsystems; reactions are grouped by the subsystem or pathway that their identifiers have in BiGG, VMH, KEGG or MetaCyc, so a group may be only a fragment of its pathway.

1. 5,6,7,8-tetrahydrobiopterin:NAD+ oxidoreductase (rxn01313_c0), EC 1.5.1.34, 1.6.99.7
   NADH + H+ + Dihydrobiopterin <-> NAD + Tetrahydrobiopterin  (cytosol)
   Genes: MOVS_RS10225

2. 5,6,7,8-tetrahydrobiopterin:NADP+ oxidoreductase (rxn01314_c0), EC 1.5.1.34
   NADPH + H+ + Dihydrobiopterin <-> NADP + Tetrahydrobiopterin  (cytosol)
   Genes: MOVS_RS10225

3. chorismate:L-glutamine aminotransferase (rxn01257_c0), EC 2.6.1.85
   L-Glutamine + Chorismate <-> L-Glutamate + ADC  (cytosol)
   Genes: MOVS_RS06235 or MOVS_RS06235 or MOVS_RS08820

4. 7,8-dihydropteroate:L-glutamate ligase (ADP-forming) (rxn01603_c0), EC 6.3.2.12, 6.3.2.17
   ATP + L-Glutamate + Dihydropteroate -> ADP + Phosphate + H+ + Dihydrofolate  (cytosol)
   Genes: MOVS_RS03025

5. Tetrahydrofolate:L-glutamate gamma-ligase (ADP-forming) (rxn00689_c0), EC 6.3.2.17
   ATP + L-Glutamate + Tetrahydrofolate -> ADP + Phosphate + H+ + THF-L-glutamate  (cytosol)
   Genes: MOVS_RS03025

6. 4-amino-4-deoxychorismate pyruvate-lyase (rxn03841_c0), EC 4.1.3.38
   ADC -> Pyruvate + H+ + ABEE  (cytosol)
   Genes: MOVS_RS09930

7. 2-amino-4-hydroxy-6-hydroxymethyl-7,8-dihydropteridine-diphosphate:4-aminobenzoate 2-amino-4-hydroxydihydropteridine-6-methenyltransferase (rxn02201_c0), EC 2.5.1.15
   ABEE + 2-Amino-4-hydroxy-6-hydroxymethyl-7-8-dihydropteridinediphosphate -> PPi + H+ + Dihydropteroate  (cytosol)
   Genes: MOVS_RS06990

8. 2-amino-4-hydroxy-6-hydroxymethyl-7,8-dihydropteridine:4-aminobenzoate 2-amino-4-hydroxydihydropteridine-6-methenyltransferase (rxn02200_c0), EC 2.5.1.15
   ABEE + 6-hydroxymethyl dihydropterin <-> H2O + Dihydropteroate  (cytosol)
   Genes: MOVS_RS06990

9. GTP 8,9-hydrolase (rxn00302_c0), EC 3.5.4.16
   H2O + GTP -> Formamidopyrimidine nucleoside triphosphate  (cytosol)
   Genes: MOVS_RS06075

10. formamidopyrimidine nucleoside triphosphate amidohydrolase (rxn03419_c0), EC 3.5.4.16
   H2O + Formamidopyrimidine nucleoside triphosphate <-> Formate + H+ + 2,5-Diaminopyrimidine nucleoside triphosphate  (cytosol)
   Genes: MOVS_RS06075

11. 2,5-Diaminopyrimidine nucleoside triphosphate mutase (rxn03421_c0), EC 3.5.4.16
   2,5-Diaminopyrimidine nucleoside triphosphate <-> 2,5-Diamino-6-(5'-triphosphoryl-3',4'-trihydroxy-2'-oxopentyl)- amino-4-oxopyrimidine  (cytosol)
   Genes: MOVS_RS06075

12. 2-Amino-4-hydroxy-6-(erythro-1,2,3-trihydroxypropyl) dihydropteridine triphosphate hydrolase (rxn03174_c0), EC 3.5.4.16
   2,5-Diamino-6-(5'-triphosphoryl-3',4'-trihydroxy-2'-oxopentyl)- amino-4-oxopyrimidine -> H2O + 7,8-Dihydroneopterin 3'-triphosphate  (cytosol)
   Genes: MOVS_RS06075

13. 2-Amino-4-hydroxy-6-(erythro-1,2,3-trihydroxypropyl) dihydropteridine triphosphate phosphohydrolase (alkaline optimum) (rxn03167_c0), EC 3.1.3.1
   3 H2O + 7,8-Dihydroneopterin 3'-triphosphate -> 3 Phosphate + 3 H+ + Dihydroneopterin  (cytosol)

14. 2-amino-4-hydroxy-6-(D-erythro-1,2,3-trihydroxypropyl)-7,8-dihydropteridine glycolaldehyde-lyase (rxn02504_c0), EC 4.1.2.25
   Dihydroneopterin <-> Glycolaldehyde + 6-hydroxymethyl dihydropterin  (cytosol)
   Genes: MOVS_RS04810

15. ATP:2-amino-4-hydroxy-6-hydroxymethyl-7,8-dihydropteridine 6'-pyrophosphotransferase (rxn02503_c0), EC 2.7.6.3
   ATP + 6-hydroxymethyl dihydropterin <-> AMP + H+ + 2-Amino-4-hydroxy-6-hydroxymethyl-7-8-dihydropteridinediphosphate  (cytosol)
   Genes: MOVS_RS10150

Genes: MOVS_RS06990, MOVS_RS04810, MOVS_RS06075, MOVS_RS10150, MOVS_RS10225, MOVS_RS09930, MOVS_RS06235, MOVS_RS08820, MOVS_RS03025